KBase model GCF_001941805.1: Cofactor and Prosthetic Group Biosynthesis
Organism: Acinetobacter junii
4 reactions and 4 genes.
The model file names no subsystems; reactions are grouped by the subsystem or pathway that their identifiers have in BiGG, VMH, KEGG or MetaCyc, so a group may be only a fragment of its pathway.

reaction | equation | compartment | EC | gene rule | PMID
rxn08180_c0: Biotin synthase | S-Adenosyl-L-methionine + S + Dethiobiotin -> L-Methionine + H+ + BIOT + 5'-Deoxyadenosine | cytosol | 2.8.1.6 | BVL33_RS08785 | -
rxn05293_c0: 2C-methyl-D-erythritol 2,4 cyclodiphosphate dehydratase | NADH + H+ + 2-C-methyl-D-erythritol2-4-cyclodiphosphate -> H2O + NAD + 1-Hydroxy-2-methyl-2-butenyl 4-diphosphate | cytosol | - | BVL33_RS14785 | -
rxn09310_c0: thiazole phosphate synthesis | ATP + L-Tyrosine + L-Cysteine + 1-deoxy-D-xylulose5-phosphate -> H2O + CO2 + PPi + AMP + L-Alanine + 2 H+ + 4-Methyl-5--2-phosphoethyl-thiazole + 4-Hydroxy-benzylalcohol | cytosol | - | BVL33_RS10620 and BVL33_RS10625 | -
rxn10094_c0: S-adenosylmethione:2-demethylmenaquinone methyltransferase | S-Adenosyl-L-methionine + 2-Demethylmenaquinone 8 -> S-Adenosyl-homocysteine + H+ + Menaquinone 8 | cytosol | - | - | -

Genes: BVL33_RS08785, BVL33_RS14785, BVL33_RS10620, BVL33_RS10625